One subsystem of SRR9274596.asm1 (Gibbons-Lab/2021_microbiome_course_data), a genome-scale metabolic model of an organism or community that the file does not name: 7 reactions and 7 genes.
The model file names no subsystems; reactions are grouped by the subsystem or pathway that their identifiers have in BiGG, VMH, KEGG or MetaCyc, so a group may be only a fragment of its pathway.

- ATP + CoA + Hexadecanoate (n-C16:0) → AMP + Palmitoyl-CoA (n-C16:0CoA) + Diphosphate in the cytosol. Fatty acid  CoA ligase  hexadecanoate (EC 6.2.1.3), encoded by k141_192_7 or k141_204_20 or k141_360_9 or k141_457_147 or k141_501_3 or k141_87_72 or k141_94_31.
- ATP + CoA + Hexadecenoate (n-C16:1) → AMP + Hexadecenoyl-CoA (n-C16:1CoA) + Diphosphate in the cytosol. Fatty acid  CoA ligase  hexadecenoate, encoded by k141_192_7 or k141_204_20 or k141_360_9 or k141_457_147 or k141_501_3 or k141_94_31.
- ATP + CoA + Octadecanoate (n-C18:0) → AMP + Diphosphate + Stearoyl-CoA (n-C18:0CoA) in the cytosol. Fatty acid  CoA ligase  octadecanoate (EC 6.2.1.3), encoded by k141_192_7 or k141_204_20 or k141_457_147 or k141_501_3 or k141_87_72 or k141_94_31.
- ATP + CoA + Octadecenoate (n-C18:1) → AMP + Octadecenoyl-CoA (n-C18:1CoA) + Diphosphate in the cytosol. Fatty acid  CoA ligase  octadecenoate, encoded by k141_192_7 or k141_204_20 or k141_360_9 or k141_457_147 or k141_501_3 or k141_94_31.
- ATP + CoA + Vaccenic acid → AMP + Diphosphate + Vaccenyl coenzyme A in the cytosol. Fatty-acid--CoA ligase, encoded by k141_204_20 or k141_457_147 or k141_501_3.
- ATP + CoA + Linoleic acid (all cis C18:2) n-6 → AMP + Linoleic coenzyme A + Diphosphate in the cytosol. Linoleic acid:CoA ligase (AMP-forming) (EC 6.2.1.3), encoded by k141_192_7 or k141_204_20 or k141_457_147 or k141_501_3 or k141_94_31.
- ATP + CoA + Octanoate (n-C8:0) → AMP + Octanoyl-CoA (n-C8:0CoA) + Diphosphate in the cytosol. Fatty-acid--CoA ligase (octanoate) (EC 6.2.1.3), encoded by k141_192_7 or k141_204_20 or k141_457_147 or k141_501_3 or k141_94_31.

Subsystem: Fatty acid activation